Propanoate metabolism in Escherichia coli O104 H4 str 11 4623
Subsystem of AGORA2 Escherichia coli O104 H4 str 11 4623, a genome-scale metabolic model of Escherichia coli O104 H4 str 11 4623, version 2.01. It holds 17 reactions and 30 genes.

1. 2-Hydroxybutyrate:NAD+ Oxidoreductase (2HBO), EC 1.1.1.27
   2-Hydroxybutyrate + NAD+ ⇌ 2-Oxobutanoate + H+ + NADH  (cytosol)
   Genes: EUJG_RS10530

2. 2-Oxobutanoate formate lyase (OBTFL), EC 2.3.1.54
   2-Oxobutanoate + CoA → Formate + Propanoyl-CoA  (cytosol)
   Genes: (EUJG_RS08545 or EUJG_RS01900 or EUJG_RS13050) or EUJG_RS13050

3. Acylyl-CoA reductase (ACOAR)
   H+ + NADPH + acryloyl-CoA(4-) ⇌ NADP+ + Propanoyl-CoA  (cytosol)
   Genes: WP_001281381.1

4. 2-Methylcitrate Synthase (MCITS), EC 2.3.3.5
   H2O + Oxaloacetate + Propanoyl-CoA → 2-methylcitrate(3-) + CoA + H+  (cytosol)
   Genes: (EUJG_RS04415 or WP_001285908.1) or EUJG_RS08230

5. 2-methylcitrate dehydratase (MCITD), EC 4.2.1.79
   2-methylcitrate(3-) → (Z)-but-2-ene-1,2,3-tricarboxylate + H2O  (cytosol)
   Genes: WP_001275861.1 or EUJG_RS04410

6. 2-methylisocitrate dehydratase (MICITD), EC 4.2.1.99
   (Z)-but-2-ene-1,2,3-tricarboxylate + H2O → (2S,3R)-3-hydroxybutane-1,2,3-tricarboxylate  (cytosol)

7. methylisocitrate lyase (MCITL2), EC 4.1.3.30
   (2S,3R)-3-hydroxybutane-1,2,3-tricarboxylate ⇌ Pyruvate + Succinate  (cytosol)
   Genes: EUJG_RS04420 or WP_000052202.1

8. Malonyl CoA pyruvate carboxytransferase (MALCOAPYRCT)
   Malonyl-CoA + Pyruvate ⇌ Acetyl-CoA + Oxaloacetate  (cytosol)
   Genes: WP_000013042.1 or EUJG_RS06875

9. S 2 Methyl 3 oxopropanoyl CoA pyruvate carboxyltransferase (PYRCT)
   (S)-methylmalonyl-CoA(5-) + Pyruvate ⇌ Oxaloacetate + Propanoyl-CoA  (cytosol)
   Genes: WP_000013042.1 or EUJG_RS06875

10. Propanoyl-CoA:acetyl-CoA C-acyltransferase (PPCOACAT)
   choloyl-CoA(4-) + Propanoyl-CoA ⇌ 3alpha,7alpha,12alpha-trihydroxy-24-oxo-5beta-cholestan-26-oyl-CoA(4-) + CoA  (cytosol)
   Genes: EUJG_RS04370 or WP_001386606.1

11. Phosphate acetyltransferase (PTA2), EC 2.3.1.8
   phosphate + Propanoyl-CoA → CoA + Propanoyl phosphate  (cytosol)
   Genes: EUJG_RS17485 or WP_000086722.1

12. Propionate kinase (PPAKr), EC 2.7.2.1
   ADP + Propanoyl phosphate ⇌ ATP + Propionate  (cytosol)
   Genes: (EUJG_RS17490 or WP_000095707.1 or EUJG_RS13045) or EUJG_RS13045 or EUJG_RS13045

13. Acetate Coenzyme A Ligase (ADP-Forming) (ACCOAL), EC 6.2.1.13
   ATP + CoA + Propionate → ADP + phosphate + Propanoyl-CoA  (cytosol)
   Genes: EUJG_RS04405 and (EUJG_RS07930 or WP_000078239.1)

14. Acetyl Coenzyme A Synthase (Propionate) (ACS2), EC 6.2.1.17
   ATP + CoA + Propionate → AMP + Propanoyl-CoA + Diphosphate  (cytosol)
   Genes: EUJG_RS04405

15. 3-Hydroxypropionate Dehydrogenase (3HPPD), EC 1.1.1.59
   3-hydroxypropionate + NAD+ ⇌ H+ + 3-oxopropanoate + NADH  (cytosol)
   Genes: EUJG_RS22060

16. 3-Oxopropanoate:NADP+ oxidoreductase (decarboxylating, CoA-acetylating) (MMSAD5)
   CoA + 3-oxopropanoate + NADP+ ⇌ H+ + Malonyl-CoA + NADPH  (cytosol)
   Genes: WP_000799956.1 or WP_001289162.1 or EUJG_RS11555

17. Acetoacetyl Coenzyme A:Acetate Coa-Transferase (AACOAT), EC 6.2.1.16
   Acetoacetate + ATP + CoA → Acetoacetyl-CoA + AMP + Diphosphate  (cytosol)
   Genes: unknown gene and (WP_001295492.1 or EUJG_RS20285)